One subsystem of AGORA2 Klebsiella pneumoniae subsp pneumoniae KPNIH11, a genome-scale metabolic model of Klebsiella pneumoniae subsp pneumoniae KPNIH11, version 2.01: 8 reactions and 16 genes.
Reactions are grouped by the subsystem they have in other AGORA2 strains.

1. 4 hydroxybenzoate carboxy lyase phenol forming
   4-hydroxybenzoate + H+ <=> CO2 + Phenol  (cytoplasm)
   Genes: KPNIH11_RS08900

2. Aryl dialkyl phosphate hydrolase
   Aryl dialkyl phosphate + H2O <=> Dialkyl phosphate + H+ + Phenol  (cytoplasm)
   Genes: KPNIH11_RS11625 or WP_002923203.1

3. 4-Nitrophenyl phosphate phosphohydrolase, EC 3.1.3.1, 3.1.3.2, 3.1.3.41
   4-nitrophenyl phosphate(2-) + H2O => H+ + phosphate + 4-Hydroxynitrobenzene, p-Nitrophenol  (cytoplasm)
   Genes: WP_004232385.1 or WP_002904854.1 or WP_002904861.1 or WP_002902516.1 or KPNIH11_RS23280 or WP_002895889.1 or WP_004151530.1

4. ATP:anthranilate N-adenylyltransferase
   anthranilate + ATP <=> N-Adenylylanthranilate + Diphosphate  (cytoplasm)
   Genes: KPNIH11_RS09490

5. 4-aminobenzoate,NADPH:oxygen oxidoreductase (1-hydroxylating, decarboxylating)
   4-Aminobenzoate + 2 H+ + NADPH + O2 => 4-Aminophenol + CO2 + H2O + NADP+  (cytoplasm)
   Genes: WP_002887467.1 or KPNIH11_RS22025

6. 4-aminobenzoate,NADH:oxygen oxidoreductase (1-hydroxylating, decarboxylating)
   4-Aminobenzoate + 2 H+ + NADH + O2 => 4-Aminophenol + CO2 + H2O + NAD+  (cytoplasm)
   Genes: KPNIH11_RS22025 or WP_002887467.1

7. Acylamide aminohydrolase, EC 3.5.1.4
   Benzamide + H2O => benzoate + Ammonium  (cytoplasm)
   Genes: KPNIH11_RS24835 or KPNIH11_RS07315

8. Digallate acylhydrolase
   Digallate + H2O <=> 2 Gallate + H+  (cytoplasm)
   Genes: WP_004151556.1

Subsystem: Aminobenzoate degradation